A KEGG organism pathway
Organism: Serratia marcescens WW4 (Prokaryotes > Bacteria > Enterobacteria > Serratia)
Derived from the reference map by orthology, which does not show that the pathway is active here.

Reaction sequence 1:
(1) beta-D-Glucose 6-phosphate => D-Glucono-1,5-lactone 6-phosphate. beta-D-Glucose 6-phosphate + NADP+ <=> D-Glucono-1,5-lactone 6-phosphate + NADPH + H+ (R02736, EC 1.1.1.363, 1.1.1.49). Catalysed by glucose-6-phosphate 1-dehydrogenase: zwf (SMWW4_v1c27810). Alternatively: beta-D-Glucose 6-phosphate + NAD+ <=> D-Glucono-1,5-lactone 6-phosphate + NADH + H+ (R10907, EC 1.1.1.363). Catalysed by glucose-6-phosphate 1-dehydrogenase: zwf.
(2) D-Glucono-1,5-lactone 6-phosphate => 6-Phospho-D-gluconate. D-Glucono-1,5-lactone 6-phosphate + H2O <=> 6-Phospho-D-gluconate (R02035, EC 3.1.1.31). Catalysed by 6-phosphogluconolactonase: pgl (SMWW4_v1c12740), SMWW4_v1c35000, SMWW4_v1c43380.
(3) 6-Phospho-D-gluconate => D-Ribulose 5-phosphate. 6-Phospho-D-gluconate + NADP+ <=> D-Ribulose 5-phosphate + CO2 + NADPH + H+ (R01528, EC 1.1.1.44). Catalysed by 6-phosphogluconate dehydrogenase: gnd (SMWW4_v1c15910). Alternatively: 6-Phospho-D-gluconate + NAD+ <=> D-Ribulose 5-phosphate + CO2 + NADH + H+ (R10221, EC 1.1.1.343). Catalysed by 6-phosphogluconate dehydrogenase: gnd.
(4) D-Ribulose 5-phosphate <=> D-Xylulose 5-phosphate (R01529, EC 5.1.3.1). Catalysed by ribulose-phosphate 3-epimerase: rpe (SMWW4_v1c45550).
(5) From the product of step 3: D-Ribulose 5-phosphate <=> D-Ribose 5-phosphate. D-Ribose 5-phosphate <=> D-Ribulose 5-phosphate (R01056, EC 5.3.1.6). Catalysed by ribose 5-phosphate isomerase A: rpiA (SMWW4_v1c40360); ribose 5-phosphate isomerase B: rpiB (SMWW4_v1c35980).
(6) D-Ribose 5-phosphate + D-Xylulose 5-phosphate <=> Sedoheptulose 7-phosphate + D-Glyceraldehyde 3-phosphate. Sedoheptulose 7-phosphate + D-Glyceraldehyde 3-phosphate <=> D-Ribose 5-phosphate + D-Xylulose 5-phosphate (R01641, EC 2.2.1.1). Catalysed by transketolase: tktA (SMWW4_v1c40630).
(7) Sedoheptulose 7-phosphate + D-Glyceraldehyde 3-phosphate <=> D-Erythrose 4-phosphate + D-Fructose 6-phosphate (R08575, EC 2.2.1.2). Catalysed by transaldolase: talB (SMWW4_v1c06800), talA (SMWW4_v1c35990).
(8) D-Erythrose 4-phosphate + D-Xylulose 5-phosphate <=> D-Fructose 6-phosphate + D-Glyceraldehyde 3-phosphate. D-Fructose 6-phosphate + D-Glyceraldehyde 3-phosphate <=> D-Erythrose 4-phosphate + D-Xylulose 5-phosphate (R01067, EC 2.2.1.1). Catalysed by transketolase: tktA.
(9) D-Fructose 6-phosphate <=> alpha-D-Glucose 6-phosphate. alpha-D-Glucose 6-phosphate <=> D-Fructose 6-phosphate (R13199, EC 5.3.1.9). Catalysed by glucose-6-phosphate isomerase: pgi (SMWW4_v1c44450).
(10) alpha-D-Glucose 6-phosphate <=> beta-D-Glucose 6-phosphate (R02739, EC 5.3.1.9). Catalysed by glucose-6-phosphate isomerase: pgi.

Reaction sequence 2:
(1) alpha-D-Glucose => alpha-D-Glucose 6-phosphate. ATP + alpha-D-Glucose <=> ADP + alpha-D-Glucose 6-phosphate (R01786, EC 2.7.1.2). Catalysed by glucokinase: glk (SMWW4_v1c35280).
(2) alpha-D-Glucose 6-phosphate <=> D-Fructose 6-phosphate. Reaction R13199 (pgi), as in step 9 of reaction sequence 1.
(3) D-Fructose 6-phosphate => D-Fructose 1,6-bisphosphate. ATP + D-Fructose 6-phosphate <=> ADP + D-Fructose 1,6-bisphosphate (R00756, EC 2.7.1.11). Catalysed by 6-phosphofructokinase 1: pfkA (SMWW4_v1c47380).
(4) D-Fructose 1,6-bisphosphate <=> Glycerone phosphate + D-Glyceraldehyde 3-phosphate (R01068, EC 4.1.2.13). Catalysed by fructose-bisphosphate aldolase, class II: fbaA (SMWW4_v1c40470); fructose-bisphosphate aldolase, class I: fbaB (SMWW4_v1c36800).
(5) Glycerone phosphate <=> D-Glyceraldehyde 3-phosphate. D-Glyceraldehyde 3-phosphate <=> Glycerone phosphate (R01015, EC 5.3.1.1). Catalysed by triosephosphate isomerase (TIM): tpiA (SMWW4_v1c47360).
(6) D-Glyceraldehyde 3-phosphate <=> 3-Phospho-D-glyceroyl phosphate. D-Glyceraldehyde 3-phosphate + Orthophosphate + NAD+ <=> 3-Phospho-D-glyceroyl phosphate + NADH + H+ (R01061, EC 1.2.1.12). Catalysed by glyceraldehyde 3-phosphate dehydrogenase (phosphorylating): gapA (SMWW4_v1c27410), SMWW4_v1c31680.
(7) 3-Phospho-D-glyceroyl phosphate <=> 3-Phospho-D-glycerate. ATP + 3-Phospho-D-glycerate <=> ADP + 3-Phospho-D-glyceroyl phosphate (R01512, EC 2.7.2.3). Catalysed by phosphoglycerate kinase: pgk (SMWW4_v1c40480).
(8) 3-Phospho-D-glycerate <=> 2-Phospho-D-glycerate. 2-Phospho-D-glycerate <=> 3-Phospho-D-glycerate (R01518, EC 5.4.2.11, 5.4.2.12). Catalysed by 2,3-bisphosphoglycerate-dependent phosphoglycerate mutase: gpmA (SMWW4_v1c12540); 2,3-bisphosphoglycerate-independent phosphoglycerate mutase: gpmM (SMWW4_v1c47510); 2,3-bisphosphoglycerate-dependent phosphoglycerate mutase: ytjC (SMWW4_v1c06700).
(9) 2-Phospho-D-glycerate <=> Phosphoenolpyruvate. 2-Phospho-D-glycerate <=> Phosphoenolpyruvate + H2O (R00658, EC 4.2.1.11). Catalysed by enolase 1/2/3: eno (SMWW4_v1c07820), SMWW4_v1c24210.
(10) Phosphoenolpyruvate => Pyruvate. ATP + Pyruvate <=> ADP + Phosphoenolpyruvate (R00200, EC 2.7.1.40). Catalysed by pyruvate kinase: SMWW4_v1c13140, pykF (SMWW4_v1c22160), pykA (SMWW4_v1c27830).

Reaction sequence 3:
(1) Acetyl-CoA + Oxaloacetate <=> Citrate. Citrate + CoA <=> Acetyl-CoA + H2O + Oxaloacetate (R00351, EC 2.3.3.1, 2.3.3.5). Catalysed by citrate synthase: gltA (SMWW4_v1c12260); 2-methylcitrate synthase: prpC (SMWW4_v1c14450).
(2) Citrate => Isocitrate. Citrate <=> cis-Aconitate + H2O (R01325, EC 4.2.1.3). Catalysed by aconitate hydratase 2 / 2-methylisocitrate dehydratase: acnB (SMWW4_v1c41130); aconitate hydratase A / 2-methylisocitrate dehydratase: acnA (SMWW4_v1c26520). Then: Isocitrate <=> cis-Aconitate + H2O (R01900, EC 4.2.1.3). Catalysed by aconitate hydratase 2 / 2-methylisocitrate dehydratase: acnB; aconitate hydratase A / 2-methylisocitrate dehydratase: acnA. Alternatively: Citrate <=> Isocitrate (R01324, EC 4.2.1.3). Catalysed by aconitate hydratase 2 / 2-methylisocitrate dehydratase: acnB; aconitate hydratase A / 2-methylisocitrate dehydratase: acnA.
(3) Isocitrate => 2-Oxoglutarate. Isocitrate + NADP+ <=> Oxalosuccinate + NADPH + H+ (R01899, EC 1.1.1.42). Catalysed by isocitrate dehydrogenase: icd (SMWW4_v1c20570). Then: Oxalosuccinate <=> 2-Oxoglutarate + CO2 (R00268, EC 1.1.1.42). Catalysed by isocitrate dehydrogenase: icd. Alternatively: Isocitrate + NADP+ <=> 2-Oxoglutarate + CO2 + NADPH + H+ (R00267, EC 1.1.1.42). Catalysed by isocitrate dehydrogenase: icd.
(4) 2-Oxoglutarate + Enzyme N6-(lipoyl)lysine => [Dihydrolipoyllysine-residue succinyltransferase] S-succinyldihydrolipoyllysine. 2-Oxoglutarate + Thiamin diphosphate <=> 3-Carboxy-1-hydroxypropyl-ThPP + CO2 (R00621, EC 1.2.4.2). Catalysed by 2-oxoglutarate dehydrogenase E1 component: sucA (SMWW4_v1c12310). Then: 3-Carboxy-1-hydroxypropyl-ThPP + Enzyme N6-(lipoyl)lysine <=> [Dihydrolipoyllysine-residue succinyltransferase] S-succinyldihydrolipoyllysine + Thiamin diphosphate (R03316, EC 1.2.4.2). Catalysed by 2-oxoglutarate dehydrogenase E1 component: sucA. Alternatively: 2-Oxoglutarate + Enzyme N6-(lipoyl)lysine <=> [Dihydrolipoyllysine-residue succinyltransferase] S-succinyldihydrolipoyllysine + CO2 (R01700, EC 1.2.4.2). Catalysed by 2-oxoglutarate dehydrogenase E1 component: sucA.
(5) [Dihydrolipoyllysine-residue succinyltransferase] S-succinyldihydrolipoyllysine => Succinyl-CoA + Enzyme N6-(dihydrolipoyl)lysine. Succinyl-CoA + Enzyme N6-(dihydrolipoyl)lysine <=> CoA + [Dihydrolipoyllysine-residue succinyltransferase] S-succinyldihydrolipoyllysine (R02570, EC 2.3.1.61). Catalysed by 2-oxoglutarate dehydrogenase E2 component (dihydrolipoamide succinyltransferase): sucB (SMWW4_v1c12320).
(6) Enzyme N6-(dihydrolipoyl)lysine => Enzyme N6-(lipoyl)lysine. Enzyme N6-(dihydrolipoyl)lysine + NAD+ <=> Enzyme N6-(lipoyl)lysine + NADH + H+ (R07618, EC 1.8.1.4). Catalysed by dihydrolipoyl dehydrogenase: lpd (SMWW4_v1c41140), SMWW4_v1c47070.
(7) Succinyl-CoA <=> Succinate. ATP + Succinate + CoA <=> ADP + Orthophosphate + Succinyl-CoA (R00405, EC 6.2.1.5). Catalysed by succinyl-CoA synthetase alpha subunit: sucD (SMWW4_v1c12340); succinyl-CoA synthetase beta subunit: sucC (SMWW4_v1c12330).
(8) Succinate <=> Fumarate. Quinone + Succinate <=> Hydroquinone + Fumarate (R02164, EC 1.3.5.1). Catalysed by succinate dehydrogenase flavoprotein subunit: sdhA (SMWW4_v1c12290); succinate dehydrogenase iron-sulfur subunit: sdhB (SMWW4_v1c12300); succinate dehydrogenase cytochrome b subunit: sdhC (SMWW4_v1c12270); succinate dehydrogenase membrane anchor subunit: sdhD (SMWW4_v1c12280); succinate dehydrogenase flavoprotein subunit: frdA (SMWW4_v1c03610); succinate dehydrogenase iron-sulfur subunit: frdB (SMWW4_v1c03600); succinate dehydrogenase subunit C: frdC (SMWW4_v1c03590); succinate dehydrogenase subunit D: frdD (SMWW4_v1c03580).
(9) Fumarate <=> (S)-Malate. (S)-Malate <=> Fumarate + H2O (R01082, EC 4.2.1.2). Catalysed by fumarate hydratase, class I: SMWW4_v1c41250; fumarate hydratase, class II: fumC (SMWW4_v1c22900).
(10) (S)-Malate => Oxaloacetate. (S)-Malate + NAD+ <=> Oxaloacetate + NADH + H+ (R00342, EC 1.1.1.37). Catalysed by malate dehydrogenase: mdh (SMWW4_v1c04110), SMWW4_v1c43820. Alternatively: (S)-Malate + Quinone <=> Oxaloacetate + Hydroquinone (R00361, EC 1.1.5.4). Catalysed by malate dehydrogenase (quinone): mqo (SMWW4_v1c15060).

Reaction sequence 4 (genes listed for only part of it):
(1) Oxaloacetate + Propanoyl-CoA <=> 2-Methylcitrate. 2-Methylcitrate + CoA <=> Propanoyl-CoA + Oxaloacetate + H2O (R00931, EC 2.3.3.5). Catalysed by 2-methylcitrate synthase: prpC.
(2) 2-Methylcitrate => 2-Methyl-trans-aconitate. Reaction R11263. No gene is listed for this step.
(3) 2-Methyl-trans-aconitate => (Z)-But-2-ene-1,2,3-tricarboxylate. Reaction R11264. No gene is listed for this step.
Alternative to steps 2-3: 2-Methylcitrate => (Z)-But-2-ene-1,2,3-tricarboxylate. 2-Methylcitrate <=> (Z)-But-2-ene-1,2,3-tricarboxylate + H2O (R04424, EC 4.2.1.79). Catalysed by 2-methylcitrate dehydratase: prpD (SMWW4_v1c14460).
(4) (Z)-But-2-ene-1,2,3-tricarboxylate <=> (2S,3R)-3-Hydroxybutane-1,2,3-tricarboxylate. (2S,3R)-3-Hydroxybutane-1,2,3-tricarboxylate <=> (Z)-But-2-ene-1,2,3-tricarboxylate + H2O (R04425, EC 4.2.1.99). Catalysed by aconitate hydratase 2 / 2-methylisocitrate dehydratase: acnB; aconitate hydratase A / 2-methylisocitrate dehydratase: acnA.
(5) (2S,3R)-3-Hydroxybutane-1,2,3-tricarboxylate <=> Succinate. (2S,3R)-3-Hydroxybutane-1,2,3-tricarboxylate <=> Pyruvate + Succinate (R00409, EC 4.1.3.30). Catalysed by isocitrate/methylisocitrate lyase: aceA (SMWW4_v1c44650); methylisocitrate lyase: prpB (SMWW4_v1c14440).
(6) Succinate <=> Fumarate. Reaction R02164 (sdhA, sdhB, sdhC, sdhD, frdA, frdB, frdC, frdD), as in step 8 of reaction sequence 3.
(7) Fumarate <=> (S)-Malate. Reaction R01082 (SMWW4_v1c41250, fumC), as in step 9 of reaction sequence 3.
(8) (S)-Malate => Oxaloacetate. Reaction R00342 (mdh, SMWW4_v1c43820), as in step 10 of reaction sequence 3. Alternatively: Reaction R00361 (mqo), as in step 10 of reaction sequence 3.

Reaction sequence 5:
(1) Acetyl-CoA + Oxaloacetate <=> Citrate. Reaction R00351 (gltA, prpC), as in step 1 of reaction sequence 3.
(2) Citrate => cis-Aconitate. Reaction R01325 (acnB, acnA), as in step 2 of reaction sequence 3.
(3) cis-Aconitate => Isocitrate. Reaction R01900 (acnB, acnA), as in step 2 of reaction sequence 3.
(4) Isocitrate => Glyoxylate. Isocitrate <=> Succinate + Glyoxylate (R00479, EC 4.1.3.1). Catalysed by isocitrate/methylisocitrate lyase: aceA.
(5) Acetyl-CoA + Glyoxylate <=> (S)-Malate. (S)-Malate + CoA <=> Acetyl-CoA + H2O + Glyoxylate (R00472, EC 2.3.3.9). Catalysed by malate synthase: aceB (SMWW4_v1c44660).
(6) (S)-Malate <=> Oxaloacetate. Reaction R00342 (mdh, SMWW4_v1c43820), as in step 10 of reaction sequence 3.

Reaction sequence 6:
(1) beta-D-Glucose 6-phosphate => D-Glucono-1,5-lactone 6-phosphate. Reaction R02736 (zwf), as in step 1 of reaction sequence 1.
(2) D-Glucono-1,5-lactone 6-phosphate => 6-Phospho-D-gluconate. Reaction R02035 (pgl, SMWW4_v1c35000, SMWW4_v1c43380), as in step 2 of reaction sequence 1.
(3) 6-Phospho-D-gluconate => 2-Dehydro-3-deoxy-6-phospho-D-gluconate. 6-Phospho-D-gluconate <=> 2-Dehydro-3-deoxy-6-phospho-D-gluconate + H2O (R02036, EC 4.2.1.12). Catalysed by phosphogluconate dehydratase: edd (SMWW4_v1c44620).
(4) 2-Dehydro-3-deoxy-6-phospho-D-gluconate <=> D-Glyceraldehyde 3-phosphate + Pyruvate (R05605, EC 4.1.2.14). Catalysed by 2-dehydro-3-deoxyphosphogluconate aldolase / (4S)-4-hydroxy-2-oxoglutarate aldolase: SMWW4_v1c27800, SMWW4_v1c44630.

Reaction sequence 7:
(1) Glycine + Lipoylprotein <=> [Protein]-S8-aminomethyldihydrolipoyllysine + CO2 (R03425, EC 1.4.4.2). Catalysed by glycine cleavage system P protein (glycine dehydrogenase): gcvP (SMWW4_v1c40260).
(2) [Protein]-S8-aminomethyldihydrolipoyllysine + Tetrahydrofolate <=> Dihydrolipoylprotein + 5,10-Methylenetetrahydrofolate + Ammonia (R04125, EC 2.1.2.10). Catalysed by glycine cleavage system T protein (aminomethyltransferase): gcvT (SMWW4_v1c40280).
(3) Dihydrolipoylprotein => Lipoylprotein. Dihydrolipoylprotein + NAD+ <=> Lipoylprotein + NADH + H+ (R03815, EC 1.8.1.4). Catalysed by dihydrolipoyl dehydrogenase: lpd, SMWW4_v1c47070.
(4) From the substrate of step 2: Glycine + Tetrahydrofolate => Ammonia + 5,10-Methylenetetrahydrofolate. Glycine + Tetrahydrofolate + NAD+ <=> 5,10-Methylenetetrahydrofolate + Ammonia + CO2 + NADH + H+ (R01221, EC 1.4.1.27). Catalysed by glycine cleavage system P protein (glycine dehydrogenase): gcvP; dihydrolipoyl dehydrogenase: lpd, SMWW4_v1c47070; glycine cleavage system T protein (aminomethyltransferase): gcvT; glycine cleavage system H protein: gcvH (SMWW4_v1c40270).

Reaction sequence 8:
(1) 3-Phospho-D-glycerate => 3-Phosphonooxypyruvate. 3-Phospho-D-glycerate + NAD+ <=> 3-Phosphonooxypyruvate + NADH + H+ (R01513, EC 1.1.1.95). Catalysed by D-3-phosphoglycerate dehydrogenase / 2-oxoglutarate reductase: serA (SMWW4_v1c40350).
(2) 3-Phosphonooxypyruvate => O-Phospho-L-serine. O-Phospho-L-serine + 2-Oxoglutarate <=> 3-Phosphonooxypyruvate + L-Glutamate (R04173, EC 2.6.1.52). Catalysed by phosphoserine aminotransferase: serC (SMWW4_v1c16890).
(3) O-Phospho-L-serine => L-Serine. O-Phospho-L-serine + H2O <=> L-Serine + Orthophosphate (R00582, EC 3.1.3.3). Catalysed by phosphoserine phosphatase: SMWW4_v1c06570.

Reaction sequence 9:
(1) Pyruvate + Thiamin diphosphate => 2-(alpha-Hydroxyethyl)thiamine diphosphate. Pyruvate + Thiamin diphosphate <=> 2-(alpha-Hydroxyethyl)thiamine diphosphate + CO2 (R00014, EC 1.2.4.1). Catalysed by pyruvate dehydrogenase E1 component: SMWW4_v1c30410, SMWW4_v1c41160.
(2) 2-(alpha-Hydroxyethyl)thiamine diphosphate + Enzyme N6-(lipoyl)lysine <=> [Dihydrolipoyllysine-residue acetyltransferase] S-acetyldihydrolipoyllysine + Thiamin diphosphate (R03270, EC 1.2.4.1). Catalysed by pyruvate dehydrogenase E1 component: SMWW4_v1c30410, SMWW4_v1c41160.
(3) [Dihydrolipoyllysine-residue acetyltransferase] S-acetyldihydrolipoyllysine => Acetyl-CoA + Enzyme N6-(dihydrolipoyl)lysine. Acetyl-CoA + Enzyme N6-(dihydrolipoyl)lysine <=> CoA + [Dihydrolipoyllysine-residue acetyltransferase] S-acetyldihydrolipoyllysine (R02569, EC 2.3.1.12). Catalysed by pyruvate dehydrogenase E2 component (dihydrolipoyllysine-residue acetyltransferase): aceF (SMWW4_v1c41150).
Alternative to steps 1-3: Pyruvate => Acetyl-CoA. Pyruvate + CoA + NAD+ <=> Acetyl-CoA + CO2 + NADH + H+ (R00209, EC 1.2.1.104). Catalysed by pyruvate dehydrogenase E1 component: SMWW4_v1c30410, SMWW4_v1c41160; dihydrolipoyl dehydrogenase: lpd, SMWW4_v1c47070; pyruvate dehydrogenase E2 component (dihydrolipoyllysine-residue acetyltransferase): aceF. Alternatively: 2 Reduced ferredoxin + Acetyl-CoA + CO2 + 2 H+ <=> 2 Oxidized ferredoxin + Pyruvate + CoA (R01196, EC 1.2.7.1). Catalysed by pyruvate-ferredoxin/flavodoxin oxidoreductase: SMWW4_v1c25900. Alternatively: Pyruvate + CoA + Oxidized flavodoxin <=> Acetyl-CoA + CO2 + Reduced flavodoxin (R10866, EC 1.2.8.1). Catalysed by pyruvate-ferredoxin/flavodoxin oxidoreductase: SMWW4_v1c25900.
(4) Enzyme N6-(dihydrolipoyl)lysine => Enzyme N6-(lipoyl)lysine. Reaction R07618 (lpd, SMWW4_v1c47070), as in step 6 of reaction sequence 3.

Reaction sequence 10:
(1) L-Serine => O-Acetyl-L-serine. L-Serine + Acetyl-CoA <=> O-Acetyl-L-serine + CoA (R00586, EC 2.3.1.30). Catalysed by serine O-acetyltransferase: cysE (SMWW4_v1c47460).
(2) O-Acetyl-L-serine + Hydrogen sulfide => L-Cysteine. O-Acetyl-L-serine + Hydrogen sulfide <=> L-Cysteine + Acetate (R00897, EC 2.5.1.47). Catalysed by cysteine synthase: SMWW4_v1c10480, cysK (SMWW4_v1c35580).

Reaction sequence 11:
(1) Acetyl-CoA <=> Acetyl phosphate. Acetyl-CoA + Orthophosphate <=> CoA + Acetyl phosphate (R00230, EC 2.3.1.8). Catalysed by phosphate acetyltransferase: pta (SMWW4_v1c34260).
(2) Acetyl phosphate <=> Acetate. ATP + Acetate <=> ADP + Acetyl phosphate (R00315, EC 2.7.2.1). Catalysed by acetate kinase: ackA (SMWW4_v1c34250).

Reaction sequence 12 (genes listed for only part of it):
(1) CO2 + D-Ribulose 1,5-bisphosphate => 3-Phospho-D-glycerate. Reaction R00024. No gene is listed for this step.
(2) 3-Phospho-D-glycerate <=> 3-Phospho-D-glyceroyl phosphate. Reaction R01512 (pgk), as in step 7 of reaction sequence 2.
(3) 3-Phospho-D-glyceroyl phosphate <=> D-Glyceraldehyde 3-phosphate. Reaction R01061 (gapA, SMWW4_v1c31680), as in step 6 of reaction sequence 2.
(4) D-Glyceraldehyde 3-phosphate <=> Glycerone phosphate. Reaction R01015 (tpiA), as in step 5 of reaction sequence 2.
(5) D-Glyceraldehyde 3-phosphate + Glycerone phosphate <=> D-Fructose 1,6-bisphosphate. Reaction R01068 (fbaA, fbaB), as in step 4 of reaction sequence 2.
(6) D-Fructose 1,6-bisphosphate => D-Fructose 6-phosphate. D-Fructose 1,6-bisphosphate + H2O <=> D-Fructose 6-phosphate + Orthophosphate (R00762, EC 3.1.3.11). Catalysed by fructose-1,6-bisphosphatase II: glpX (SMWW4_v1c47300); fructose-1,6-bisphosphatase I: fbp (SMWW4_v1c04060).
(7) D-Fructose 6-phosphate + D-Glyceraldehyde 3-phosphate <=> D-Erythrose 4-phosphate + D-Xylulose 5-phosphate. Reaction R01067 (tktA), as in step 8 of reaction sequence 1.
(8) D-Erythrose 4-phosphate + Glycerone phosphate => Sedoheptulose 1,7-bisphosphate. Sedoheptulose 1,7-bisphosphate <=> Glycerone phosphate + D-Erythrose 4-phosphate (R01829, EC 4.1.2.13). Catalysed by fructose-bisphosphate aldolase, class II: fbaA; fructose-bisphosphate aldolase, class I: fbaB.
(9) From the product of step 7: D-Erythrose 4-phosphate + D-Fructose 6-phosphate <=> Sedoheptulose 7-phosphate + D-Glyceraldehyde 3-phosphate. Reaction R08575 (talB, talA), as in step 7 of reaction sequence 1.
(10) From the product of step 8: Sedoheptulose 1,7-bisphosphate => Sedoheptulose 7-phosphate. Reaction R01845. No gene is listed for this step.
(11) Sedoheptulose 7-phosphate + D-Glyceraldehyde 3-phosphate <=> D-Ribose 5-phosphate + D-Xylulose 5-phosphate. Reaction R01641 (tktA), as in step 6 of reaction sequence 1.
(12) D-Ribose 5-phosphate <=> D-Ribulose 5-phosphate. Reaction R01056 (rpiA, rpiB), as in step 5 of reaction sequence 1.
(13) From the product of step 11: D-Xylulose 5-phosphate <=> D-Ribulose 5-phosphate. Reaction R01529 (rpe), as in step 4 of reaction sequence 1.
(14) D-Ribulose 5-phosphate => D-Ribulose 1,5-bisphosphate. ATP + D-Ribulose 5-phosphate <=> ADP + D-Ribulose 1,5-bisphosphate (R01523, EC 2.7.1.19). Catalysed by phosphoribulokinase: prkB (SMWW4_v1c45330).

Reaction sequence 13 (genes listed for only part of it):
(1) Acetyl-CoA <=> Pyruvate. Reaction R01196 (SMWW4_v1c25900), as in the alternative to steps 1-3 of reaction sequence 9. Alternatively: Reaction R10866 (SMWW4_v1c25900), as in the alternative to steps 1-3 of reaction sequence 9.
(2) Pyruvate => Phosphoenolpyruvate. ATP + Pyruvate + H2O <=> AMP + Phosphoenolpyruvate + Orthophosphate (R00199, EC 2.7.9.2). Catalysed by pyruvate, water dikinase: ppsA (SMWW4_v1c22030).
(3) Phosphoenolpyruvate => Oxaloacetate. Orthophosphate + Oxaloacetate <=> H2O + Phosphoenolpyruvate + CO2 (R00345, EC 4.1.1.31). Catalysed by phosphoenolpyruvate carboxylase: ppc (SMWW4_v1c47140).
(4) Oxaloacetate <=> (S)-Malate. Reaction R00342 (mdh, SMWW4_v1c43820), as in step 10 of reaction sequence 3.
(5) (S)-Malate <=> Fumarate. Reaction R01082 (SMWW4_v1c41250, fumC), as in step 9 of reaction sequence 3.
(6) Fumarate <=> Succinate. Reaction R02164 (sdhA, sdhB, sdhC, sdhD, frdA, frdB, frdC, frdD), as in step 8 of reaction sequence 3.
(7) Succinate <=> Succinyl-CoA. Reaction R00405 (sucD, sucC), as in step 7 of reaction sequence 3.
(8) Succinyl-CoA <=> 2-Oxoglutarate. Reaction R01197. No gene is listed for this step.
(9) 2-Oxoglutarate <=> Isocitrate. Reaction R00267 (icd), as in step 3 of reaction sequence 3.
(10) Isocitrate => cis-Aconitate. Reaction R01900 (acnB, acnA), as in step 2 of reaction sequence 3.
(11) cis-Aconitate => Citrate. Reaction R01325 (acnB, acnA), as in step 2 of reaction sequence 3.
(12) Citrate => (3S)-Citryl-CoA. Reaction R01322. No gene is listed for this step.
(13) (3S)-Citryl-CoA => Oxaloacetate + Acetyl-CoA. Reaction R00354. No gene is listed for this step.

Further reactions:
Acetyl-CoA => Malonyl-CoA. ATP + Acetyl-CoA + HCO3- <=> ADP + Orthophosphate + Malonyl-CoA (R00742, EC 6.4.1.2). Catalysed by acetyl-CoA carboxylase, biotin carboxylase subunit: accC (SMWW4_v1c43800); acetyl-CoA carboxylase carboxyl transferase subunit alpha: accA (SMWW4_v1c38930); acetyl-CoA carboxylase carboxyl transferase subunit beta: accD (SMWW4_v1c34470); acetyl-CoA carboxylase biotin carboxyl carrier protein: accB (SMWW4_v1c43790).
3-Hydroxypropionyl-CoA => Propenoyl-CoA. 3-Hydroxypropionyl-CoA <=> Propenoyl-CoA + H2O (R03045, EC 4.2.1.17). Catalysed by 3-hydroxyacyl-CoA dehydrogenase / enoyl-CoA hydratase / 3-hydroxybutyryl-CoA epimerase: fadJ (SMWW4_v1c34850); 3-hydroxyacyl-CoA dehydrogenase / enoyl-CoA hydratase / 3-hydroxybutyryl-CoA epimerase / enoyl-CoA isomerase: fadB (SMWW4_v1c02630).
Crotonoyl-CoA <=> (S)-3-Hydroxybutanoyl-CoA. (S)-3-Hydroxybutanoyl-CoA <=> Crotonoyl-CoA + H2O (R03026, EC 4.2.1.17). Catalysed by 3-hydroxyacyl-CoA dehydrogenase / enoyl-CoA hydratase / 3-hydroxybutyryl-CoA epimerase: fadJ; 3-hydroxyacyl-CoA dehydrogenase / enoyl-CoA hydratase / 3-hydroxybutyryl-CoA epimerase / enoyl-CoA isomerase: fadB.
(S)-3-Hydroxybutanoyl-CoA <=> Acetoacetyl-CoA. (S)-3-Hydroxybutanoyl-CoA + NAD+ <=> Acetoacetyl-CoA + NADH + H+ (R01975, EC 1.1.1.35). Catalysed by 3-hydroxyacyl-CoA dehydrogenase / enoyl-CoA hydratase / 3-hydroxybutyryl-CoA epimerase: fadJ; 3-hydroxyacyl-CoA dehydrogenase / enoyl-CoA hydratase / 3-hydroxybutyryl-CoA epimerase / enoyl-CoA isomerase: fadB.
Acetoacetyl-CoA <=> Acetyl-CoA. 2 Acetyl-CoA <=> CoA + Acetoacetyl-CoA (R00238, EC 2.3.1.9). Catalysed by acetyl-CoA C-acetyltransferase: yqeF (SMWW4_v1c05320).
Hydrogen peroxide => Oxygen. 2 Hydrogen peroxide <=> Oxygen + 2 H2O (R00009, EC 1.11.1.6). Catalysed by catalase: katE (SMWW4_v1c33880).
Glycine => L-Serine. 5,10-Methylenetetrahydrofolate + Glycine + H2O <=> Tetrahydrofolate + L-Serine (R00945, EC 2.1.2.1). Catalysed by glycine hydroxymethyltransferase: glyA (SMWW4_v1c37390).
(S)-Malate <=> Pyruvate. (S)-Malate + NAD+ <=> Pyruvate + CO2 + NADH + H+ (R00214, EC 1.1.1.38). Catalysed by malate dehydrogenase (oxaloacetate-decarboxylating): maeA (SMWW4_v1c15510).
Acetate => Acetyl-CoA. ATP + Acetate + CoA <=> AMP + Diphosphate + Acetyl-CoA (R00235, EC 6.2.1.1). Catalysed by acetyl-CoA synthetase: acs (SMWW4_v1c03020).
10-Formyltetrahydrofolate => 5,10-Methenyltetrahydrofolate. 5,10-Methenyltetrahydrofolate + H2O <=> 10-Formyltetrahydrofolate + H+ (R01655, EC 3.5.4.9). Catalysed by methylenetetrahydrofolate dehydrogenase (NADP+) / methenyltetrahydrofolate cyclohydrolase: folD (SMWW4_v1c11370).
5,10-Methenyltetrahydrofolate => 5,10-Methylenetetrahydrofolate. 5,10-Methylenetetrahydrofolate + NADP+ <=> 5,10-Methenyltetrahydrofolate + NADPH (R01220, EC 1.5.1.5). Catalysed by methylenetetrahydrofolate dehydrogenase (NADP+) / methenyltetrahydrofolate cyclohydrolase: folD.
5,10-Methylenetetrahydrofolate => 5-Methyltetrahydrofolate. 5-Methyltetrahydrofolate + NAD+ <=> 5,10-Methylenetetrahydrofolate + NADH + H+ (R07168, EC 1.5.1.54). Catalysed by methylenetetrahydrofolate reductase (NADH): metF (SMWW4_v1c47150).
3-Oxopropanoate => Acetyl-CoA. 3-Oxopropanoate + CoA + NAD+ <=> Acetyl-CoA + CO2 + NADH + H+ (R00705, EC 1.2.1.18, 1.2.1.27). Catalysed by malonate-semialdehyde dehydrogenase (acetylating) / methylmalonate-semialdehyde dehydrogenase: SMWW4_v1c05540, SMWW4_v1c46160.
3-Oxopropanoate => Acetyl-CoA. 3-Oxopropanoate + CoA + NADP+ <=> Acetyl-CoA + CO2 + NADPH + H+ (R00706, EC 1.2.1.18). Catalysed by malonate-semialdehyde dehydrogenase (acetylating) / methylmalonate-semialdehyde dehydrogenase: SMWW4_v1c05540, SMWW4_v1c46160.
2-Dehydro-3-deoxy-D-gluconate => 2-Dehydro-3-deoxy-6-phospho-D-gluconate. ATP + 2-Dehydro-3-deoxy-D-gluconate <=> ADP + 2-Dehydro-3-deoxy-6-phospho-D-gluconate (R01541, EC 2.7.1.45). Catalysed by 2-dehydro-3-deoxygluconokinase: ydjH (SMWW4_v1c00500), kdgK (SMWW4_v1c46830).
Oxaloacetate => Phosphoenolpyruvate. ATP + Oxaloacetate <=> ADP + Phosphoenolpyruvate + CO2 (R00341, EC 4.1.1.49). Catalysed by phosphoenolpyruvate carboxykinase (ATP): SMWW4_v1c21100, SMWW4_v1c45710.
(S)-Malate <=> Pyruvate + CO2. (S)-Malate + NADP+ <=> Pyruvate + CO2 + NADPH + H+ (R00216, EC 1.1.1.40). Catalysed by malate dehydrogenase (oxaloacetate-decarboxylating)(NADP+): maeB (SMWW4_v1c35850).
D-Ribose 5-phosphate <=> 5-Phospho-alpha-D-ribose 1-diphosphate. ATP + D-Ribose 5-phosphate <=> AMP + 5-Phospho-alpha-D-ribose 1-diphosphate (R01049, EC 2.7.6.1). Catalysed by ribose-phosphate pyrophosphokinase: prs (SMWW4_v1c20070).
2-Oxoglutarate <=> L-Glutamate. L-Glutamate + NADP+ + H2O <=> 2-Oxoglutarate + Ammonia + NADPH + H+ (R00248, EC 1.4.1.3). Catalysed by glutamate dehydrogenase (NAD(P)+): SMWW4_v1c24680.
Crotonoyl-CoA => Butanoyl-CoA. Butanoyl-CoA + NAD+ <=> Crotonoyl-CoA + NADH + H+ (R01171, EC 1.3.1.44). Catalysed by enoyl-[acyl-carrier protein] reductase / trans-2-enoyl-CoA reductase (NAD+): SMWW4_v1c19670.
(S)-3-Hydroxybutanoyl-CoA <=> Acetoacetyl-CoA. (S)-3-Hydroxybutanoyl-CoA + NADP+ <=> Acetoacetyl-CoA + NADPH + H+ (R01976, EC 1.1.1.157). Catalysed by 3-hydroxybutyryl-CoA dehydrogenase: SMWW4_v1c05330, SMWW4_v1c17790, paaC (SMWW4_v1c31010).
2-Oxoglutarate => Succinyl-CoA. 2-Oxoglutarate + CoA + NAD+ <=> Succinyl-CoA + CO2 + NADH + H+ (R08549, EC 1.2.1.105). Catalysed by 2-oxoglutarate dehydrogenase E1 component: sucA; dihydrolipoyl dehydrogenase: lpd, SMWW4_v1c47070; 2-oxoglutarate dehydrogenase E2 component (dihydrolipoamide succinyltransferase): sucB.
alpha-D-Glucose 6-phosphate <=> beta-D-Fructose 6-phosphate (R02740, EC 5.3.1.9). Catalysed by glucose-6-phosphate isomerase: pgi.
L-Serine => Ammonia + Pyruvate. L-Serine <=> Pyruvate + Ammonia (R00220, EC 4.3.1.17, 4.3.1.19). Catalysed by L-serine dehydratase: SMWW4_v1c16260, SMWW4_v1c28280; threonine dehydratase: SMWW4_v1c00380, ilvA (SMWW4_v1c46900).
Ammonia => Carbamoyl phosphate. ATP + Ammonia + HCO3- <=> ADP + Carbamoyl phosphate + H2O (R00150, EC 2.7.2.2). Catalysed by carbamate kinase: ybcF (SMWW4_v1c11230).
Formate => CO2. Formate + NAD+ <=> H+ + CO2 + NADH (R00519, EC 1.17.1.9). Catalysed by formate dehydrogenase major subunit: fdnG (SMWW4_v1c00710), fdhA (SMWW4_v1c00720); formate dehydrogenase iron-sulfur subunit: fdoH (SMWW4_v1c00730); formate dehydrogenase subunit gamma: fdoI (SMWW4_v1c00740).
D-Gluconic acid => 6-Phospho-D-gluconate. ATP + D-Gluconic acid <=> ADP + 6-Phospho-D-gluconate (R01737, EC 2.7.1.12). Catalysed by gluconokinase: gntK (SMWW4_v1c44600), SMWW4_v1c46010.
Formaldehyde => Formate. S-Formylglutathione + H2O <=> Formate + Glutathione (R00527, EC 3.1.2.12). Catalysed by S-formylglutathione hydrolase: yeiG (SMWW4_v1c15400).
Formaldehyde => Formate. S-(Hydroxymethyl)glutathione + NAD+ <=> S-Formylglutathione + NADH + H+ (R06983, EC 1.1.1.284). Catalysed by S-(hydroxymethyl)glutathione dehydrogenase / alcohol dehydrogenase: frmA (SMWW4_v1c15410).

Name of this pathway: Carbon metabolism - Serratia marcescens WW4
KEGG pathway smw01200
Class: Pathway map

Carbon metabolism is the most basic aspect of life. This map presents an overall view of central carbon metabolism, where the number of carbons is shown for each compound denoted by a circle, excluding a cofactor (CoA, CoM, THF, or THMPT) that is replaced by an asterisk. The map contains carbon utilization pathways of glycolysis (map00010), pentose phosphate pathway (map00030), and citrate cycle (map00020), and six known carbon fixation pathways (map00710 and map00720) as well as some pathways of methane metabolism (map00680). The six carbon fixation pathways are: (1) reductive pentose phosphate cycle (Calvin cycle) in plants and cyanobacteria that perform oxygenic photosynthesis, (2) reductive citrate cycle in photosynthetic green sulfur bacteria and some chemolithoautotrophs, (3) 3-hydroxypropionate bi-cycle in photosynthetic green nonsulfur bacteria, two variants of 4-hydroxybutyrate pathways in Crenarchaeota called (4) hydroxypropionate-hydroxybutyrate cycle and (5) dicarboxylate-hydroxybutyrate cycle, and (6) reductive acetyl-CoA pathway in methanogenic bacteria.

Modules complete in this genome:
Serine biosynthesis, glycerate-3P => serine (M00020)
Cysteine biosynthesis, serine => cysteine (M00021)
Citrate cycle, first carbon oxidation, oxaloacetate => 2-oxoglutarate (M00010)
Citrate cycle, second carbon oxidation, 2-oxoglutarate => oxaloacetate (M00011)
Glyoxylate cycle (M00012)
Glycolysis, core module involving three-carbon compounds (M00002)
Pentose phosphate pathway (Pentose phosphate cycle) (M00004)
PRPP biosynthesis, ribose-5P => PRPP (M00005)
Pentose phosphate pathway, oxidative phase, glucose-6P => ribulose-5P (M00006)
Glycolysis (Embden-Meyerhof pathway), glucose => pyruvate (M00001)
Pentose phosphate pathway, non-oxidative phase, fructose-6P => ribose-5P (M00007)
Entner-Doudoroff pathway, glucose-6P => glyceraldehyde-3P + pyruvate (M00008)
Citrate cycle (TCA cycle, Krebs cycle) (M00009)
Glycine cleavage system (M00621)
Phosphate acetyltransferase-acetate kinase pathway, acetyl-CoA => acetate (M00579)
CAM (Crassulacean acid metabolism), dark (M00168)
Pyruvate oxidation, pyruvate => acetyl-CoA (M00307)
Methylcitrate cycle (M00982)
